AGORA 1.03 Ochrobactrum anthropi ATCC 49188: Ascorbate and aldarate metabolism
Organism: Ochrobactrum anthropi ATCC 49188
6 reactions and 6 genes.

- L-arabinose + NAD+ ⇌ L-Arabinono-1,4-lactone + H+ + NADH in the cytosol. L-Arabinose:NAD+ 1-oxidoreductase, encoded by g.1468.peg.2733 or g.1468.peg.2733.
- L-Arabinonate ⇌ 2-Dehydro-3-deoxy-L-pentonate + H2O in the cytosol. L-Arabinonate hydro-lyase, encoded by g.1468.peg.4102.
- 2-Dehydro-3-deoxy-L-pentonate → 2,5-Dioxopentanoate + H2O in the cytosol. 2-Dehydro-3-deoxy-L-arabinonate hydro-lyase, encoded by g.1468.peg.2947.
- D-Galactarate → 5-Dehydro-4-deoxy-D-glucarate + H2O in the cytosol. galactarate dehydratase (EC 4.2.1.42), encoded by g.1468.peg.2359 or g.1468.peg.4301.
- 5-Dehydro-4-deoxy-D-glucarate → 2-Hydroxy-3-oxopropanoate + pyruvate in the cytosol. 5-dehydro-4-deoxyglucarate aldolase (EC 4.1.2.20), encoded by g.1468.peg.1726.
- 2-Hydroxy-3-oxopropanoate + pyruvate ⇌ 2-Dehydro-3-deoxy-D-glucarate in the cytosol. 2-dehydro-3-deoxyglucarate aldolase (EC 4.1.2.20), encoded by g.1468.peg.1726.